Arginine and proline metabolism in an organism or community that the file does not name
Subsystem of models (egreen18/LrGG_GEM), a genome-scale metabolic model of an organism or community that the file does not name. It holds 4 reactions and 2 genes.
The model file names no subsystems; reactions are grouped by the subsystem or pathway that their identifiers have in BiGG, VMH, KEGG or MetaCyc, so a group may be only a fragment of its pathway.

1. L-Proline:NADP+ 5-oxidoreductase, EC 1.5.1.2
   NADP + L-Proline <-> 2 H+ + NADPH + 1-Pyrroline-5-carboxylate  (cytosol)
   Genes: G_LGG_RS08960

2. L-Proline:NAD+ 5-oxidoreductase, EC 1.5.1.2
   NAD + L-Proline <-> 2 H+ + NADH + 1-Pyrroline-5-carboxylate  (cytosol)
   Genes: G_LGG_RS08960

3. L-glutamate-5-semialdehyde:NADP+ 5-oxidoreductase (phosphorylating), EC 1.2.1.41
   H+ + NADPH + L-Glutamyl 5-phosphate -> Phosphate + NADP + L-Glutamate5-semialdehyde  (cytosol)
   Genes: G_LGG_RS11325

4. L-glutamate 5-semialdehyde dehydratase (spontaneous)
   L-Glutamate5-semialdehyde -> H+ + H2O + 1-Pyrroline-5-carboxylate  (cytosol)

Genes: G_LGG_RS08960, G_LGG_RS11325